Synthesis and degradation of ketone bodies in Paramagnetospirillum magneticum
Subsystem of Magnetospirillum magneticum AMB-1 (ModelSEED/ProjectNotebooks), a genome-scale metabolic model of Paramagnetospirillum magneticum. It holds 3 reactions and 4 genes.
The model file names no subsystems; reactions are grouped by the subsystem or pathway that their identifiers have in BiGG, VMH, KEGG or MetaCyc, so a group may be only a fragment of its pathway.

1. (R)-3-Hydroxybutanoate:NAD+ oxidoreductase (rxn00992), EC 1.1.1.30
   (R)-3-Hydroxybutanoate + NAD <=> H+ + Acetoacetate + NADH  (cytosol)
   Genes: peg_2286 or peg_2373

2. (S)-3-Hydroxy-3-methylglutaryl-CoA acetoacetate-lyase (rxn00991), EC 4.1.3.4
   HMG-CoA <=> Acetyl-CoA + Acetoacetate  (cytosol)
   Genes: peg_631

3. (S)-3-Hydroxy-3-methylglutaryl-CoA acetoacetyl-CoA-lyase (rxn01454), EC 2.3.3.10, 4.1.3.5
   H2O + Acetyl-CoA + Acetoacetyl-CoA => HMG-CoA + H+ + CoA  (cytosol)
   Genes: GAP

Genes: peg_631, peg_2286, peg_2373, GAP